SRR9206015.asm1 (Gibbons-Lab/2021_microbiome_course_data), a genome-scale metabolic model of an organism or community that the file does not name: subsystems with one or two reactions
The model file names no subsystems; reactions are grouped by the subsystem or pathway that their identifiers have in BiGG, VMH, KEGG or MetaCyc, so a group may be only a fragment of its pathway.

1. 1,3-propanediol dehydrogenase
   H+ + L-Lactaldehyde + NADPH <-> 1,3-Propanediol + NADP+  (cytosol)
   Genes: k141_1173_51
Subsystem: Alternate Carbon

1. 2-dehydropantoate formaldehyde-lyase (3-methyl-2-oxobutanoate-forming), EC 2.1.2.11, 4.1.2.12
   2-Dehydropantoate <-> 3-Methyl-2-oxobutanoate + Formaldehyde  (cytosol)
   Genes: k141_1485_17
2. Pantoate---beta-alanine ligase, EC 6.3.2.1
   Beta-Alanine + ATP + (R)-Pantoate -> AMP + H+ + (R)-Pantothenate + Diphosphate  (cytosol)
   Genes: k141_1082_45
Subsystem: Pantothenate and CoA biosynthesis

1. 2 succinyl 6 hydroxy 2 4 cyclohexadiene 1 carboxylate synthase, EC 2.2.1.9, 2.5.1.64, 4.1.1.71, 4.1.3.-, 4.2.99.20
   2-Oxoglutarate + H+ + Isochorismate <-> 2-Succinyl-6-hydroxy-2,4-cyclohexadiene-1-carboxylate + CO2 + Pyruvate  (cytosol)
   Genes: k141_2722_24
2. R05611
   All-trans-Heptaprenyl diphosphate + Isopentenyl diphosphate -> All-trans-Octaprenyl diphosphate + Diphosphate  (cytosol)
   Genes: k141_3575_49
Subsystem: Ubiquinone and other terpenoid-quinone biosynthesis

1. Alpha-N-arabinofuranosidase
   Alpha-L-Arabinan (3 subunits) + 2 H2O -> 3 L-Arabinose  (extracellular space)
   Genes: k141_382_53
2. Arabinose reductase, EC 1.1.1.2, 1.1.1.21
   L-Arabinose + H+ + NADPH -> L Arabinitol + NADP+  (cytosol)
   Genes: k141_1442_28
Subsystem: Pentose and glucuronate interconversions

1. Acetoin dehydrogenase
   R Acetoin + CoA + NAD+ -> Acetaldehyde + Acetyl-CoA + H+ + NADH  (cytosol)
   Genes: k141_2411_54 and k141_382_22
Subsystem: Alternate Carbon, Butanediol Metabolism

1. 2 aminoethylphosphonate pyruvate transaminase, EC 2.6.1.37
   2-Aminoethylphosphonate + Pyruvate -> Phosphonoacetaldehyde + L-Alanine + H+  (cytosol)
   Genes: k141_2913_45 or (k141_1553_2 and k141_2913_45)
2. Phosphonoacetaldehyde hydrolase, EC 3.11.1.1
   Phosphonoacetaldehyde + H2O -> Acetaldehyde + Phosphate  (cytosol)
   Genes: k141_2913_44 or k141_2913_45 or k141_3540_78
Subsystem: aminophosphonate metabolism

1. 2 aminoethylphosphonate pyruvate transaminase
   2-Aminoethylphosphonate + Pyruvate <-> L-Alanine + Phosphonoacetaldehyde + H+  (cytosol)
   Genes: k141_2913_45
2. Phosphonoacetaldehyde hydrolase
   H2O + Phosphonoacetaldehyde -> Acetaldehyde + Phosphate  (cytosol)
   Genes: k141_2913_44
Subsystem: Phosphonate and phosphinate metabolism

1. 4 amino 5 hydroxymethyl 2 methylpyrimidine synthetase
   5-amino-1-(5-phospho-D-ribosyl)imidazole + H2O -> 4-Amino-5-hydroxymethyl-2-methylpyrimidine + Glycolaldehyde + 0.5 O2 + Phosphate  (cytosol)
   Genes: k141_1724_22
2. Biotin synthase, EC 2.8.1.6
   Dethiobiotin + 2 Sulfur -> Biotin + Hydrogen sulfide  (cytosol)
   Genes: k141_308_20
Subsystem: Coenzymes and prosthetic groups

1. O-aceytlhomoserine thiol lyase
   O Acetyl L homoserine + Hydrogen sulfide -> Acetate + L-Homocysteine + H+  (cytosol)
   Genes: k141_2135_31
Subsystem: Amino acid metabolism: Cysteine and Methionine metabolism

1. Phosphoribosylaminoimidazole carboxylase  ATP dependent
   5-amino-1-(5-phospho-D-ribosyl)imidazole + ATP + CO2 + H2O -> 5-amino-1-(5-phospho-D-ribosyl)imidazole-4-carboxylate + ADP + 2 H+ + Phosphate  (cytosol)
   Genes: k141_1007_35
2. Phosphoribosylamine---glycine ligase, EC 6.3.4.13
   ATP + Glycine + 5-Phospho-beta-D-ribosylamine <-> ADP + N1-(5-Phospho-D-ribosyl)glycinamide + H+ + Phosphate  (cytosol)
   Genes: k141_3575_58
Subsystem: Purine metabolism (De novo)

1. Phosphoribosylaminoimidazole carboxylase, EC 4.1.1.21
   5-amino-1-(5-phospho-D-ribosyl)imidazole + CO2 <-> 5-amino-1-(5-phospho-D-ribosyl)imidazole-4-carboxylate + H+  (cytosol)
   Genes: k141_1007_35 or (k141_1007_35 and k141_4179_13)
Subsystem: IMP Biosynthesis

1. Alcohol dehydrogenase  glycerol  NADP, EC 1.1.1.2, 1.1.1.21, 1.1.1.372, 1.1.1.72
   D-Glyceraldehyde + H+ + NADPH <-> Glycerol + NADP+  (cytosol)
   Genes: k141_1442_28 or k141_2670_9 or k141_3206_206
2. Glycerol dehydratase, EC 4.2.1.30
   Glycerol -> 3-Hydroxypropanal + H2O  (cytosol)
Subsystem: Glycerolipid metabolism

1. Nalpha-(beta-alanyl)-L-histidine hydrolase IR
   L-Carnosine + H2O -> Beta-Alanine + L-Histidine  (cytosol)
   Genes: k141_3462_87
2. B alanine pyruvate aminotransferase, EC 2.6.1.18
   Beta-Alanine + Pyruvate <-> L-Alanine + Malonate semialdehyde  (cytosol)
   Genes: k141_308_20
Subsystem: beta-Alanine metabolism

1. Adenosine 5'-phosphosulfate reductase;, EC 1.8.4.10
   Adenosine 5'-phosphosulfate + Reduced thioredoxin -> AMP + 2 H+ + Sulfite + Oxidized thioredoxin  (cytosol)
   Genes: k141_1076_20 or k141_2135_144
2. Metanesulfonate reductase  NADPH2, EC 1.8.2.2
   Methanethiol + 3 H2O + 3 NADP+ <-> 4 H+ + Methanesulfonate + 3 NADPH  (cytosol)
Subsystem: Sulfur metabolism

1. Arginase, EC 3.5.3.1
   L-Arginine + H2O -> Ornithine + Urea  (cytosol)
   Genes: k141_3650_253
Subsystem: Urea cycle/amino group metabolism

1. Aspartate 4-decarboxylase, EC 4.1.1.12
   L-Aspartate + H+ -> L-Alanine + CO2  (cytosol)
   Genes: k141_4179_37
Subsystem: Alanine, aspartate and glutamate metabolism

1. Beta glucosidase  periplasmic
   Cellobiose + H2O -> 2 D-Glucose  (periplasm)
   Genes: k141_3574_46
Subsystem: Cell Envelope Biosynthesis, Cellulose Metabolism

1. Beta ureidopropionase
   3-Ureidoisobutyrate + H2O + 2 H+ -> L-3-Amino-isobutanoate + CO2 + Ammonium  (cytosol)
Subsystem: Alternate Carbon and Nitrogen source, Nucleotide Metabolism

1. Catalase, EC 1.11.1.21, 1.11.1.6
   2 Hydrogen peroxide -> 2 H2O + O2  (cytosol)
   Genes: k141_2913_98
2. Superoxide dismutase, EC 1.15.1.1
   2 H+ + 2 Superoxide anion -> Hydrogen peroxide + O2  (cytosol)
   Genes: k141_1724_27 or k141_2171_1
Subsystem: ROS Detoxification

1. Choline dehydrogenase, EC 1.1.1.1
   Choline + NAD+ -> Betaine aldehyde + H+ + NADH  (cytosol)
   Genes: k141_2311_2 or k141_3206_206
Subsystem: Other Amino Acid Metabolism

1. Choline dehydrogenase  FAD dependent, EC 1.1.99.1
   Choline + FAD -> Betaine aldehyde + FADH2  (cytosol)
   Genes: k141_3206_206
Subsystem: Other function

1. CHOLINE-SULFATASE-RXN, EC 3.1.6.6
   Choline sulfate + H2O -> Choline + H+ + Sulfate  (cytosol)
   Genes: k141_4179_85
Subsystem: Alternate Carbon and Nitrogen source, Amines and Polyamines Metabolism

1. D Amino acid dehydrogenase  D met
   FAD + H2O + D-Methionine -> 2-keto-4-methylthiobutyrate + FADH2 + Ammonium  (cytosol)
Subsystem: Alternate Carbon and Nitrogen source, D Amino acids Metabolism

1. DABA aminotransferase
   L-2,4-Diaminobutanoate + 2-Oxoglutarate + H+ <-> L-Aspartate 4-semialdehyde + L-Glutamate  (cytosol)
Subsystem: Alternate Carbon and Nitrogen source, Ectoine Metabolism

1. Dihydoorotic acid dehydrogenase, EC 1.3.1.14
   NADH + Orotate + H+ -> (S)-Dihydroorotate + NAD+  (cytosol)
   Genes: k141_1522_5
Subsystem: Pyrimidine Biosynthesis

1. DHR_1
   N-Carbamoyl-L-aspartate + H+ <-> (S)-Dihydroorotate + H2O  (cytosol)
Subsystem: Pyrimidine metabolism (De novo)

1. 2 5 diketo D gluconate reductase
   2,5-diketo-D-gluconate + H+ + NADPH -> 2-Dehydro-D-gluconate + NADP+  (cytosol)
   Genes: k141_1442_28
Subsystem: Alternate Carbon, Ascorbate and Aldarate Metabolism

1. Enolase-phosphatase E1, EC 3.1.3.77
   2,3-diketo-5-methylthio-1-phosphopentane + H2O -> 1,2-Dihydroxy-5-(methylthio)pent-1-en-3-one + Phosphate  (cytosol)
Subsystem: Methionine Salvage

1. Menaquinone:FAD oxidoreductase
   FADH2 + Menaquinone 8 -> FAD + Menaquinol 8  (cytosol)
   Genes: k141_2294_44 or (k141_2294_43 and k141_2294_44)
Subsystem: Energy Metabolism

1. Formate dehydrogenase, EC 1.2.1.2
   Formate + NAD+ -> CO2 + NADH  (cytosol)
   Genes: k141_1442_5 or k141_2133_48 or k141_3650_79
Subsystem: Methane metabolism

1. FMN dependent monooxygenase  taurine
   Flavin mononucleotide reduced C17H21N4O9P + O2 + Taurine -> Aminoacetaldehyde C2H5NO + FMN C17H19N4O9P + H2O + H+ + Sulfite  (cytosol)
Subsystem: Phosphate and sulfur

1. Ferredoxin---NADP+ reductase, EC 1.18.1.2
   2 Reduced ferredoxin + H+ + NADP+ <-> 2 Oxidized ferredoxin + NADPH  (cytosol)
   Genes: k141_1173_32
2. Mehler reaction, EC 1.6.3.2
   H+ + NADPH + 0.5 O2 -> H2O + NADP+  (cytosol)
   Genes: k141_3221_51
Subsystem: Photosynthesis

1. FNRR3
   Oxidized ferredoxin + Hydrogen -> Reduced ferredoxin + 2 H+  (cytosol)
   Genes: k141_1442_4 or k141_282_23
2. NADH dehydrogenase (ubiquinone-8 & 3.5 protons), EC 1.6.5.3
   4.5 H+ [cytosol] + NADH [cytosol] + Ubiquinone-8 [cytosol] -> 3.5 H+ [extracellular space] + NAD+ [cytosol] + Ubiquinol-8 [cytosol]
   Genes: k141_1442_3 and k141_1442_4 and k141_1442_5
Subsystem: Oxidoreduction of electron transfer metabolites

1. Farnesyltranstransferase, EC 2.5.1.29
   Farnesyl diphosphate + Isopentenyl diphosphate -> Geranylgeranyl diphosphate + Diphosphate  (cytosol)
   Genes: k141_2639_5 or k141_3206_165 or k141_3575_49
2. Hydroxymethylglutaryl CoA synthase, EC 2.3.3.10
   Acetoacetyl-CoA + Acetyl-CoA + H2O -> CoA + H+ + Hydroxymethylglutaryl CoA  (cytosol)
Subsystem: Cholesterol metabolism

1. GDOCBIK
   Adenosyl cobinamide + GTP <-> Adenosyl cobinamide phosphate + GDP + H+  (cytosol)
   Genes: k141_3540_41
Subsystem: Vitamin B12 and protoheme metabolism

1. Glucan hydrolysis by beta-1,4- and beta-1,3 glucosidase
   Beta-1,3/1,4-glucan (Barley, n=4, Glc beta1->3,4 Glc) + 3 H2O -> 4 D-Glucose  (cytosol)
   Genes: k141_2722_10 or k141_3574_20
2. Glucan hydrolysis by beta-1,4- and beta-1,3 glucosidase
   Beta-1,3/1,4-glucan (Barley, n=6, Glc beta1->3,4 Glc) + 5 H2O -> 6 D-Glucose  (cytosol)
   Genes: k141_2722_10 or k141_3574_20
Subsystem: Glucan Metabolism

1. Gylcine dehydrogenase (deamidating)
   Glyoxylate + H+ + NADH + Ammonium -> Glycine + H2O + NAD+  (cytosol)
   Genes: k141_3462_11
Subsystem: Photorespiration/Glyoxylate Degredation

1. Glyoxalase I; Ni-dependent, EC 4.4.1.5
   (R)-S-Lactoylglutathione <-> Reduced glutathione + Methylglyoxal  (cytosol)
   Genes: k141_3175_1
2. Phosphoketolase (fructose-6-phosphate utilizing)
   D-Fructose 6-phosphate + Phosphate -> Acetyl phosphate + D-Erythrose 4-phosphate + H2O  (cytosol)
Subsystem: Calvin cycle/Pentose phosphate pathway

1. Glutathione peroxidase, EC 1.11.1.9
   2 Reduced glutathione + Hydrogen peroxide -> Oxidized glutathione + 2 H2O  (extracellular space)
   Genes: k141_3055_22
2. Glutathione peridoxase, EC 1.11.1.9
   2 Reduced glutathione + Hydrogen peroxide -> Oxidized glutathione + 2 H2O  (cytosol)
   Genes: k141_2885_77 or k141_3055_22
Subsystem: Glutathione metabolism

1. Bidirectional [NiFe] Hydrogenase, EC 1.12.1.3, 1.12.1.5
   H+ + NADPH <-> Hydrogen + NADP+  (cytosol)
   Genes: k141_1442_3 and k141_1442_5
Subsystem: Hydrogen production

1. Hydroxylamine reductase, EC 1.7.1.10, 1.7.99.1
   2 H+ + Hydroxylamine + NADH <-> H2O + NAD+ + Ammonium  (cytosol)
   Genes: k141_1485_6
2. NTRARz
   Nitrate + Reduced thioredoxin -> H2O + Nitrite + Oxidized thioredoxin  (cytosol)
   Genes: k141_2885_77
Subsystem: Nitrite metabolism

1. Trans-hexaprenyltranstransferase, EC 2.5.1.-
   All trans Hexaprenyl diphosphate + Isopentenyl diphosphate -> All-trans-Heptaprenyl diphosphate + Diphosphate  (cytosol)
   Genes: k141_3575_49
Subsystem: Teichoic acid biosynthesis

1. 3-Mercaptopyruvate:Cyanide Sulfurtransferase
   Mercaptopyruvate + Sulfite -> Pyruvate + Thiosulfate  (cytosol)
Subsystem: Sulfite metabolism

1. Isocitrate dehydrogenase (NAD), EC 1.1.1.286, 1.1.1.41
   Isocitrate + NAD+ <-> 2-Oxoglutarate + CO2 + NADH  (cytosol)
   Genes: k141_3540_9
Subsystem: Citrate cycle (TCA cycle)

1. B-ketoacyl synthetase (palmitate, n-C16:0), EC 2.3.1.41, 2.3.1.85
   Acetyl-CoA + 20 H+ + 7 Malonyl CoA + 14 NADPH -> 7 CO2 + 8 CoA + 6 H2O + Hexadecanoate (n-C16:0) + 14 NADP+  (cytosol)
   Genes: (k141_2249_25 and k141_2348_32) or (k141_2249_25 and k141_2670_23 and k141_3206_220) or (k141_2249_25 and k141_2348_32 and k141_2670_23 and k141_2725_7 and k141_3206_220)
Subsystem: Fatty acid elongation

1. Potassium transport out via proton antiport
   H+ [extracellular space] + Potassium [cytosol] -> H+ [cytosol] + Potassium [extracellular space]
   Genes: k141_3718_1
2. Cation Diffusion Facilitator (Cdf) Tcdb:2.A.4.2.3
   Zinc [extracellular space] -> Zinc [cytosol]
   Genes: k141_2647_13 or k141_306_43 or k141_3167_8 or k141_3574_147
Subsystem: Channel-type facilitator

1. R00457
   2-Oxoglutarate + L-Lysine <-> L 2 Aminoadipate 6 semialdehyde + L-Glutamate  (cytosol)
Subsystem: L-alpha-aminoadipic acid (L-AAA) biosynthesis

1. Laminaribiase
   H2O + Laminaribiose -> 2 D-Glucose  (cytosol)
   Genes: k141_2722_10 or k141_3574_20
Subsystem: Laminarine Metabolism

1. MCBTS3
   ATP + (R)-3-Hydroxybutanoate + 2 L-Lysine + 2 NADP+ + 3.5 O2 + Octanoyl-CoA (n-C8:0CoA) + Salicylate + L-Serine -> ADP + Carboxymycobactin T (R=8 carbon, final carbon is carboxyl group) + CO2 + CoA + 5 H2O + 2 H+ + 2 NADPH + Phosphate  (cytosol)
   Genes: k141_2670_23
Subsystem: Membrane Metabolism

1. 2-C-methyl-D-erythritol 4-phosphate cytidylyltransferase
   2-C-methyl-D-erythritol 4-phosphate + CTP + H+ -> 4-(cytidine 5'-diphospho)-2-C-methyl-D-erythritol + Diphosphate  (cytosol)
   Genes: k141_3590_23
Subsystem: Cofactor and Prosthetic Group Biosynthesis, Terpenoid backbone biosynthesis

1. Myo-inositol 1-phosphatase
   H2O + 1D-myo-Inositol 1-phosphate -> Myo-Inositol + Phosphate  (cytosol)
   Genes: k141_2885_42
2. UDP-N-acetylglucosamine 1-carboxyvinyltransferase
   Phosphoenolpyruvate + UDP-N-acetyl-D-glucosamine -> Phosphate + UDP-N-acetyl-3-O-(1-carboxyvinyl)-D-glucosamine  (cytosol)
   Genes: k141_2913_37
Subsystem: Cell Wall/Membrane/Envelope Metabolism

1. Methylmalonate-semialdehyde dehydrogenase (malonic semialdehyde), EC 1.2.1.18, 1.2.1.27
   CoA + Malonate semialdehyde + NAD+ -> Acetyl-CoA + CO2 + NADH  (cytosol)
Subsystem: Inositol Metabolism

1. 5, 10 methylenetetrahydrofolate reductase NADPH, EC 1.5.1.20
   2 H+ + 5,10-Methylenetetrahydrofolate + NADPH -> 5-Methyltetrahydrofolate + NADP+  (cytosol)
   Genes: k141_1076_64 or k141_3657_20
Subsystem: Cofactor biosynthesis: Folate biosynthesis

1. Ammomnium proton dissociation
   H+ + Ammonia <-> Ammonium  (cytosol)
   Genes: none (spontaneous)
Subsystem: Other

1. Nucleoside-triphosphatase (ATP), EC 3.6.1.15, 3.6.1.3, 3.6.1.5, 3.6.1.8, 3.6.3.1, 3.6.3.10, 3.6.3.11, 3.6.3.12, 3.6.3.14, 3.6.3.15, 3.6.3.16, 3.6.3.17, 3.6.3.18, 3.6.3.19, 3.6.3.2, 3.6.3.20, 3.6.3.21, 3.6.3.22, 3.6.3.23, 3.6.3.24, 3.6.3.25, 3.6.3.26, 3.6.3.27, 3.6.3.28, 3.6.3.29, 3.6.3.3, 3.6.3.30, 3.6.3.31, 3.6.3.32, 3.6.3.33, 3.6.3.34, 3.6.3.35, 3.6.3.36, 3.6.3.37, 3.6.3.38, 3.6.3.39, 3.6.3.4, 3.6.3.40, 3.6.3.41, 3.6.3.42, 3.6.3.43, 3.6.3.44, 3.6.3.46, 3.6.3.47, 3.6.3.48, 3.6.3.49, 3.6.3.5, 3.6.3.50, 3.6.3.51, 3.6.3.52, 3.6.3.53, 3.6.3.54, 3.6.3.6, 3.6.3.7, 3.6.3.8, 3.6.3.9, 3.6.4.1, 3.6.4.10, 3.6.4.11, 3.6.4.12, 3.6.4.13, 3.6.4.2, 3.6.4.3, 3.6.4.4, 3.6.4.5, 3.6.4.6, 3.6.4.7, 3.6.4.8, 3.6.4.9
   ATP + H2O -> ADP + H+ + Phosphate  (cytosol)
   Genes: k141_2135_110 or k141_3488_72
2. ATP maintenance requirement, EC 3.6.1.15, 3.6.1.3, 3.6.1.5
   ATP + H2O -> ADP + H+ + Phosphate  (cytosol)
Subsystem: Biomass and maintenance functions

1. Phenylacetic acid transport via outer membrane porin
   Phenylacetic acid [extracellular space] <-> Phenylacetic acid [periplasm]
Subsystem: Aromatic Acid Breakdown

1. Pyruvate dehydrogenase (lipoamide), EC 1.2.4.1
   H+ + Lipoamide + Pyruvate -> S-Acetyldihydrolipoamide + CO2  (cytosol)
   Genes: k141_382_21
2. Pyruvate dehydrogenase (dihydrolipoamide) reversible, EC 2.3.1.12, 2.3.1.168
   S-Acetyldihydrolipoamide + CoA <-> Acetyl-CoA + Dihydrolipoamide  (cytosol)
   Genes: k141_382_21
Subsystem: Gluconeogenesis

1. Phenethylamine pqq  oxidoreductase  deaminating
   H2O + Phenethylamine + Pyrroloquinoline-quinone -> Ammonium + Phenylacetaldehyde + Reduced pyrroloquinoline-quinone  (periplasm)
Subsystem: Aromatic Compounds Degradation, Phenylacetyl CoA Catabolom

1. Polyphosphate utilization  GDP dependent
   47 GDP + Polyphosphate 50 -> 47 GTP + Inorganic triphosphate  (cytosol)
   Genes: k141_1173_58
2. Polyphosphate kinase  PolyP synthesis
   47 ATP + Inorganic triphosphate <-> 47 ADP + Polyphosphate 50  (cytosol)
   Genes: k141_1173_58
Subsystem: Inorganic polyphosphates metabolism

1. 4'-Phosphopantothenate:L-cysteine ligase, EC 6.3.2.5
   D-4'-Phosphopantothenate + ATP + L-Cysteine -> N-((R)-4-Phosphopantothenoyl)-L-cysteine + AMP + H+ + Diphosphate  (cytosol)
   Genes: k141_1598_23
Subsystem: CoA Biosynthesis

1. Prolyl 4-hydroxylase, EC 1.14.11.2
   2-Oxoglutarate + O2 + L-Proline -> Trans 4 Hydroxy L proline + CO2 + Succinate  (cytosol)
Subsystem: Amino acid metabolism: Proline and Arginine metabolism

1. Pseudouridylate synthase
   Alpha-D-Ribose 5-phosphate + Uracil -> H2O + Pseudouridine 5 phosphate  (cytosol)
   Genes: k141_3206_77
Subsystem: Translation

1. Pyridoxine oxidase, EC 1.1.3.12, 1.4.3.5
   O2 + Pyridoxine -> Hydrogen peroxide + Pyridoxal  (cytosol)
   Genes: k141_3462_32
Subsystem: Vitamin B6 metabolism

1. Pyridoxal oxidase, EC 1.4.3.5
   2 Hydrogen peroxide + Pyridoxamine -> 2 H2O + Ammonium + 0.5 O2 + Pyridoxal  (cytosol)
   Genes: k141_3462_32
Subsystem: Pyridoxine Metabolism

1. Raffinose hydrolyzing enzyme, EC 3.2.1.26
   H2O + Raffinose -> D-Fructose + Melibiose  (cytosol)
   Genes: k141_1615_1 or k141_2294_15
Subsystem: Raffinose Metabolism

1. Raffinose hydrolase, EC 3.2.1.26
   H2O + Raffinose -> D-Fructose + Melibiose  (periplasm)
   Genes: k141_1615_1
Subsystem: Alternate Carbon source

1. Succinate:fumarate antiporter
   Fumarate [extracellular space] + Succinate [cytosol] <-> Fumarate [cytosol] + Succinate [extracellular space]
   Genes: k141_3309_84
Subsystem: FUM transport

1. THZSN
   L-Cysteine + 1-deoxy-D-xylulose + L-Tyrosine -> 4-Hydroxy-benzyl alcohol + 4-Methyl-5-(2-hydroxyethyl)-thiazole + CO2 + H2O + 2 H+ + Ammonium + Pyruvate  (cytosol)
   Genes: k141_1724_20
Subsystem: Thiamin Biosynthesis

1. Tryptophan transaminase, EC 2.6.1.27
   2-Oxoglutarate + L-Tryptophan <-> L-Glutamate + Indolepyruvate  (cytosol)
   Genes: k141_1239_2 or k141_2135_11 or k141_2135_39 or k141_2476_2 or k141_3206_87 or k141_3221_59
Subsystem: Tryptophan metabolism

1. UDP-N-acetyl-D-glucosamine 2-epimerase (Hydrolysis), EC 3.2.1.183, 5.1.3.14, 5.1.3.7
   H2O + UDP-N-acetyl-D-glucosamine <-> N-Acetyl-D-mannosamine + H+ + UDP  (cytosol)
   Genes: k141_125_1 or k141_3650_126 or k141_3650_29 or k141_4085_19
2. UDP-N-acetylglucosamine 4-epimerase, EC 5.1.3.2, 5.1.3.7
   UDP-N-acetyl-D-glucosamine <-> UDP-N-acetyl-D-galactosamine  (cytosol)
   Genes: k141_2133_88 or k141_3650_126 or k141_4202_16
Subsystem: Aminosugar metabolism

1. Urease, EC 3.5.1.5
   H2O + 2 H+ + Urea -> CO2 + 2 Ammonium  (cytosol)
Subsystem: UREA CYCLE